One subsystem of Gut microbiome atlas model msp_0097, a genome-scale metabolic model of Paraprevotella xylaniphila (metagenomic species pangenome msp_0097): 13 reactions.
The model file names no subsystems; reactions are grouped by the subsystem or pathway that their identifiers have in BiGG, VMH, KEGG or MetaCyc, so a group may be only a fragment of its pathway.

1. 2-Dehydro-3-deoxy-D-octonate-8-phosphate, EC 2.5.1.55, 4.1.2.16
   H2O + Phosphoenolpyruvate + D-Arabinose5-phosphate -> Phosphate + H+ + 3-Deoxy-D-manno-octulosonate8-phosphate  (cytosol)

2. 3-Deoxy-D-manno-octulosonate-8-phosphate 8-phosphohydrolase, EC 3.1.3.45
   H2O + 3-Deoxy-D-manno-octulosonate8-phosphate -> Phosphate + H+ + KDO  (cytosol)

3. CTP:3-deoxy-D-manno-octulosonate cytidylyltransferase, EC 2.7.7.38
   CTP + KDO -> PPi + CMP-KDO  (cytosol)

4. 3-deoxy-D-manno-octulosonic acid transferase, EC 2.-.-.-
   CMP-KDO + Lipid IV(A) <-> CMP + KDO-lipid IV(A)  (cytosol)

5. 3-deoxy-D-manno-octulosonic acid transferase, EC 2.-.-.-
   CMP-KDO + KDO-lipid IV(A) <-> CMP + kdo2-lipid iva  (cytosol)

6. Endotoxin Synthesis (lauroyl transferase), EC 2.3.1.-
   kdo2-lipid iva + Dodecanoyl-ACP -> Lauroyl-KDO2-lipid IV(A) + ACP  (cytosol)

7. sedoheptulose 7-phosphate isomerase, EC 5.-.-.-
   Sedoheptulose7-phosphate <-> D-Glycero-D-manno-heptose7-phosphate  (cytosol)

8. (R)-3-Hydroxytetradecanoly-[acyl-carrier-protein]:UDP-N-acetyl-, EC 2.3.1.129
   UDP-N-acetylglucosamine + HMA -> UDP-3-O-(beta-hydroxymyristoyl)-N-acetylglucosamine + ACP  (cytosol)

9. UDP-3-O-acetylglucosamine deacetylase, EC 3.5.1.-
   H2O + UDP-3-O-(beta-hydroxymyristoyl)-N-acetylglucosamine -> Acetate + UDP-3-O-(beta-hydroxymyristoyl)-D-glucosamine  (cytosol)

10. UDP-3-O-(3-hydroxymyristoyl)glucosamine acyltransferase, EC 2.3.1.-
   UDP-3-O-(beta-hydroxymyristoyl)-D-glucosamine + HMA -> H+ + UDP-2,3-bis(3-hydroxytetradecanoyl)glucosamine + ACP  (cytosol)

11. UDP-2,3-bis(3-hydroxytetradecanoyl)glucosamine diphosphatase, EC 3.6.1.-
   H2O + UDP-2,3-bis(3-hydroxytetradecanoyl)glucosamine -> UMP + Lipid X  (cytosol)

12. UDP-2,3-bis(3-hydroxytetradecanoyl)-beta-D-glucosamine:2,3-bis-(3-, EC 2.4.1.182
   UDP-2,3-bis(3-hydroxytetradecanoyl)glucosamine + Lipid X <-> UDP + Lipid A disaccharide  (cytosol)

13. ATP:2,3,2',3'-tetrakis(3-hydroxytetradecanoyl)-D-glucosaminyl-beta-, EC 2.7.1.130
   ATP + Lipid A disaccharide -> ADP + Lipid IV(A)  (cytosol)

Subsystem: Lipopolysaccharide biosynthesis